GCA_025148125.1 (dienerlab/2026_strain_course): glucose and glucose-1-phosphate degradation
Organism: an organism or community that the file does not name
42 reactions and 3 genes.

- D-Glucose + ATP => H+ + ADP + D-glucose-6-phosphate in the cytosol. ATP:D-glucose 6-phosphotransferase (EC 2.7.1.1, 2.7.1.2), encoded by CP102267_1_665.
- Glucose-1-phosphate <=> D-glucose-6-phosphate in the cytosol. alpha-D-Glucose 1-phosphate 1,6-phosphomutase (EC 5.4.2.2), encoded by CP102267_1_87.
- D-Glucose + ITP => H+ + D-glucose-6-phosphate + IDP in the cytosol. ITP:D-glucose 6-phosphotransferase (EC 2.7.1.1, 2.7.1.2), encoded by CP102267_1_665.
- ATP + D-Fructose => H+ + ADP + D-fructose-6-phosphate in the cytosol. ATP:D-fructose 6-phosphotransferase (EC 2.7.1.1, 2.7.1.2), encoded by CP102267_1_665.
- ITP + D-Fructose => H+ + IDP + D-fructose-6-phosphate in the cytosol. ITP:D-fructose 6-phosphotransferase (EC 2.7.1.1, 2.7.1.2), encoded by CP102267_1_665.
- Ribose 1-phosphate <=> ribose-5-phosphate in the cytosol. D-Ribose 1,5-phosphomutase (EC 5.4.2.7), encoded by CP102267_1_4223 or CP102267_1_87.
- D-Glucose + dATP => H+ + D-glucose-6-phosphate + dADP in the cytosol. dATP:D-glucose 6-phosphotransferase (EC 2.7.1.1, 2.7.1.2), encoded by CP102267_1_665.
- D-Fructose + dATP => H+ + D-fructose-6-phosphate + dADP in the cytosol. dATP:D-fructose 6-phosphotransferase (EC 2.7.1.1, 2.7.1.2), encoded by CP102267_1_665.
- ATP + D-Mannose => H+ + ADP + D-mannose-6-phosphate in the cytosol. ATP:D-mannose 6-phosphotransferase (EC 2.7.1.1, 2.7.1.2), encoded by CP102267_1_665.
- ITP + D-Mannose => H+ + IDP + D-mannose-6-phosphate in the cytosol. ITP:D-mannose 6-phosphotransferase (EC 2.7.1.1, 2.7.1.2), encoded by CP102267_1_665.
- dATP + D-Mannose => H+ + dADP + D-mannose-6-phosphate in the cytosol. dATP:D-mannose 6-phosphotransferase (EC 2.7.1.1, 2.7.1.2), encoded by CP102267_1_665.
- beta-D-Glucose + ATP => H+ + ADP + beta-D-Glucose 6-phosphate in the cytosol. ATP:beta-D-glucose 6-phosphotransferase (EC 2.7.1.1, 2.7.1.2), encoded by CP102267_1_665.
- Glucose-1-phosphate <=> beta-D-Glucose 6-phosphate in the cytosol. alpha-D-glucose 1,6-phosphomutase (EC 5.4.2.2), encoded by CP102267_1_87.
- ATP + GLUM => H+ + ADP + D-Glucosamine phosphate in the cytosol. ATP:D-glucosamine 6-phosphotransferase (EC 2.7.1.1, 2.7.1.2), encoded by CP102267_1_665.
- ITP + GLUM => H+ + IDP + D-Glucosamine phosphate in the cytosol. ITP:D-glucosamine 6-phosphotransferase (EC 2.7.1.1, 2.7.1.2), encoded by CP102267_1_665.
- dATP + GLUM => H+ + D-Glucosamine phosphate + dADP in the cytosol. dATP:D-glucosamine 6-phosphotransferase (EC 2.7.1.1, 2.7.1.2), encoded by CP102267_1_665.
- ATP + D-Hexose => ADP + D-Hexose 6-phosphate in the cytosol. ATP:D-hexose 6-phosphotransferase (EC 2.7.1.1, 2.7.1.2), encoded by CP102267_1_665.
- ITP + D-Hexose => IDP + D-Hexose 6-phosphate in the cytosol. ITP:D-hexose 6-phosphotransferase (EC 2.7.1.1, 2.7.1.2), encoded by CP102267_1_665.
- dATP + D-Hexose => dADP + D-Hexose 6-phosphate in the cytosol. dATP:D-hexose 6-phosphotransferase (EC 2.7.1.1, 2.7.1.2), encoded by CP102267_1_665.
- ATP + Sorbitol => H+ + ADP + Sorbitol 6-phosphate in the cytosol. ATP:D-hexose 6-phosphotransferase (EC 2.7.1.1, 2.7.1.2), encoded by CP102267_1_665.
- ITP + Sorbitol => H+ + IDP + Sorbitol 6-phosphate in the cytosol. ITP:D-hexose 6-phosphotransferase (EC 2.7.1.1, 2.7.1.2), encoded by CP102267_1_665.
- Sorbitol + dATP => H+ + dADP + Sorbitol 6-phosphate in the cytosol. dATP:D-hexose 6-phosphotransferase (EC 2.7.1.1, 2.7.1.2), encoded by CP102267_1_665.
- alpha-D-Hexose 1-phosphate <=> alpha-D-Hexose 6-phosphate in the cytosol. alpha-D-Hexose 1-phosphate 1,6-phosphomutase (EC 5.4.2.2), encoded by CP102267_1_87.
- ITP + ALPHA-D-GLUCOSE => H+ + IDP + 6-O-phosphonato-alpha-D-glucopyranose in the cytosol. ITP:D-glucose 6-phosphotransferase (EC 2.7.1.1, 2.7.1.2), encoded by CP102267_1_665.
- beta-D-Glucose + ITP => H+ + IDP + beta-D-Glucose 6-phosphate in the cytosol. ITP:D-glucose 6-phosphotransferase (EC 2.7.1.1, 2.7.1.2), encoded by CP102267_1_665.
- ATP + D-Fructose => H+ + ADP + 6-O-phosphonato-beta-D-fructofuranose in the cytosol. ATP:D-fructose 6-phosphotransferase (EC 2.7.1.1, 2.7.1.2), encoded by CP102267_1_665.
- ITP + D-Fructose => H+ + IDP + 6-O-phosphonato-beta-D-fructofuranose in the cytosol. ITP:D-fructose 6-phosphotransferase (EC 2.7.1.1, 2.7.1.2), encoded by CP102267_1_665.
- Ribose 1-phosphate <=> alpha-D-Ribose 5-phosphate in the cytosol. D-Ribose 1,5-phosphomutase (EC 5.4.2.7), encoded by CP102267_1_4223 or CP102267_1_87.
- dATP + ALPHA-D-GLUCOSE => H+ + dADP + 6-O-phosphonato-alpha-D-glucopyranose in the cytosol. dATP:D-glucose 6-phosphotransferase (EC 2.7.1.1, 2.7.1.2), encoded by CP102267_1_665.
- beta-D-Glucose + dATP => H+ + dADP + beta-D-Glucose 6-phosphate in the cytosol. dATP:D-glucose 6-phosphotransferase (EC 2.7.1.1, 2.7.1.2), encoded by CP102267_1_665.
- D-Fructose + dATP => H+ + dADP + 6-O-phosphonato-beta-D-fructofuranose in the cytosol. dATP:D-fructose 6-phosphotransferase (EC 2.7.1.1, 2.7.1.2), encoded by CP102267_1_665.
- ATP + ALPHA-D-MANNOSE => H+ + ADP + D-mannose-6-phosphate in the cytosol. ATP:D-mannose 6-phosphotransferase (EC 2.7.1.1, 2.7.1.2), encoded by CP102267_1_665.
- ATP + beta-D-Mannose => H+ + ADP + D-mannose-6-phosphate in the cytosol. ATP:D-mannose 6-phosphotransferase (EC 2.7.1.1, 2.7.1.2), encoded by CP102267_1_665.
- ITP + ALPHA-D-MANNOSE => H+ + IDP + D-mannose-6-phosphate in the cytosol. ITP:D-mannose 6-phosphotransferase (EC 2.7.1.1, 2.7.1.2), encoded by CP102267_1_665.
- ITP + beta-D-Mannose => H+ + IDP + D-mannose-6-phosphate in the cytosol. ITP:D-mannose 6-phosphotransferase (EC 2.7.1.1, 2.7.1.2), encoded by CP102267_1_665.
- dATP + ALPHA-D-MANNOSE => H+ + dADP + D-mannose-6-phosphate in the cytosol. dATP:D-mannose 6-phosphotransferase (EC 2.7.1.1, 2.7.1.2), encoded by CP102267_1_665.
- dATP + beta-D-Mannose => H+ + dADP + D-mannose-6-phosphate in the cytosol. dATP:D-mannose 6-phosphotransferase (EC 2.7.1.1, 2.7.1.2), encoded by CP102267_1_665.
- ATP + ALPHA-D-GLUCOSE => H+ + ADP + 6-O-phosphonato-alpha-D-glucopyranose in the cytosol. ATP:alpha-D-glucose 6-phosphotransferase (EC 2.7.1.1, 2.7.1.2), encoded by CP102267_1_665.
- ATP + beta-D-Glucosamine => H+ + ADP + D-Glucosamine phosphate in the cytosol. ATP:D-glucosamine 6-phosphotransferase (EC 2.7.1.1, 2.7.1.2), encoded by CP102267_1_665.
- ITP + beta-D-Glucosamine => H+ + IDP + D-Glucosamine phosphate in the cytosol. ITP:D-glucosamine 6-phosphotransferase (EC 2.7.1.1, 2.7.1.2), encoded by CP102267_1_665.
- dATP + beta-D-Glucosamine => H+ + D-Glucosamine phosphate + dADP in the cytosol. dATP:D-glucosamine 6-phosphotransferase (EC 2.7.1.1, 2.7.1.2), encoded by CP102267_1_665.
- ATP + FRUCTOSE => H+ + ADP + 6-O-phosphonato-beta-D-fructofuranose in the cytosol. ATP:D-fructose 6-phosphotransferase (EC 2.7.1.1, 2.7.1.2), encoded by CP102267_1_665.